A KEGG organism pathway
Organism: Candidatus Electrothrix scaldis (Prokaryotes > Bacteria > Thermodesulfobacteriota > Electrothrix)
The steps and any description are KEGG's general ones. This genome's genes are matched to them by orthology.

## Reaction sequence 1
(1) Pyruvate => (S)-2-Acetolactate. (S)-2-Acetolactate + CO2 <=> 2 Pyruvate (R00226, EC 2.2.1.6). Catalysed by acetolactate synthase I/II/III large subunit: SD837_03020, SD837_12430, ilvB (SD837_12970); acetolactate synthase I/III small subunit: ilvN (SD837_12975).
(2) (S)-2-Acetolactate <=> 3-Hydroxy-3-methyl-2-oxobutanoic acid (R05071, EC 1.1.1.86). Catalysed by ketol-acid reductoisomerase: ilvC (SD837_12555).
(3) 3-Hydroxy-3-methyl-2-oxobutanoic acid => (R)-2,3-Dihydroxy-3-methylbutanoate. (R)-2,3-Dihydroxy-3-methylbutanoate + NADP+ <=> 3-Hydroxy-3-methyl-2-oxobutanoic acid + NADPH + H+ (R04440, EC 1.1.1.86). Catalysed by ketol-acid reductoisomerase: ilvC.
Alternative to steps 2-3: (S)-2-Acetolactate => (R)-2,3-Dihydroxy-3-methylbutanoate. (R)-2,3-Dihydroxy-3-methylbutanoate + NADP+ <=> (S)-2-Acetolactate + NADPH + H+ (R04439, EC 1.1.1.86). Catalysed by ketol-acid reductoisomerase: ilvC.
(4) (R)-2,3-Dihydroxy-3-methylbutanoate => 3-Methyl-2-oxobutanoic acid. (R)-2,3-Dihydroxy-3-methylbutanoate <=> 3-Methyl-2-oxobutanoic acid + H2O (R04441, EC 4.2.1.9). Catalysed by dihydroxy-acid dehydratase: ilvD (SD837_22305).
(5) 3-Methyl-2-oxobutanoic acid <=> L-Valine. L-Valine + 2-Oxoglutarate <=> 3-Methyl-2-oxobutanoic acid + L-Glutamate (R01214, EC 2.6.1.42). Catalysed by branched-chain amino acid aminotransferase: SD837_01575.
(6) New starting compound: 2-Oxobutanoate => (S)-2-Aceto-2-hydroxybutanoate. Pyruvate + 2-Oxobutanoate <=> (S)-2-Aceto-2-hydroxybutanoate + CO2 (R08648, EC 2.2.1.6). Catalysed by acetolactate synthase I/II/III large subunit: SD837_03020, SD837_12430, ilvB; acetolactate synthase I/III small subunit: ilvN.
(7) (S)-2-Aceto-2-hydroxybutanoate <=> (R)-3-Hydroxy-3-methyl-2-oxopentanoate (R05069, EC 1.1.1.86). Catalysed by ketol-acid reductoisomerase: ilvC.
(8) (R)-3-Hydroxy-3-methyl-2-oxopentanoate => (R)-2,3-Dihydroxy-3-methylpentanoate. (R)-2,3-Dihydroxy-3-methylpentanoate + NADP+ <=> (R)-3-Hydroxy-3-methyl-2-oxopentanoate + NADPH + H+ (R05068, EC 1.1.1.86). Catalysed by ketol-acid reductoisomerase: ilvC.
(9) (R)-2,3-Dihydroxy-3-methylpentanoate => (S)-3-Methyl-2-oxopentanoic acid. (R)-2,3-Dihydroxy-3-methylpentanoate <=> (S)-3-Methyl-2-oxopentanoic acid + H2O (R05070, EC 4.2.1.9). Catalysed by dihydroxy-acid dehydratase: ilvD.
(10) (S)-3-Methyl-2-oxopentanoic acid <=> L-Isoleucine. L-Isoleucine + 2-Oxoglutarate <=> (S)-3-Methyl-2-oxopentanoic acid + L-Glutamate (R02199, EC 2.6.1.42). Catalysed by branched-chain amino acid aminotransferase: SD837_01575.

## Reaction sequence 2
(1) L-Aspartate => 4-Phospho-L-aspartate. ATP + L-Aspartate <=> ADP + 4-Phospho-L-aspartate (R00480, EC 2.7.2.4). Catalysed by aspartate kinase: SD837_11705.
(2) 4-Phospho-L-aspartate => L-Aspartate 4-semialdehyde. L-Aspartate 4-semialdehyde + Orthophosphate + NADP+ <=> 4-Phospho-L-aspartate + NADPH + H+ (R02291, EC 1.2.1.11). Catalysed by aspartate-semialdehyde dehydrogenase: asd (SD837_16205).
(3) L-Aspartate 4-semialdehyde => (2S,4S)-4-Hydroxy-2,3,4,5-tetrahydrodipicolinate. L-Aspartate 4-semialdehyde + Pyruvate <=> (2S,4S)-4-Hydroxy-2,3,4,5-tetrahydrodipicolinate + H2O (R10147, EC 4.3.3.7). Catalysed by 4-hydroxy-tetrahydrodipicolinate synthase: dapA (SD837_02830).
(4) (2S,4S)-4-Hydroxy-2,3,4,5-tetrahydrodipicolinate => 2,3,4,5-Tetrahydrodipicolinate. 2,3,4,5-Tetrahydrodipicolinate + NAD+ + H2O <=> (2S,4S)-4-Hydroxy-2,3,4,5-tetrahydrodipicolinate + NADH + H+ (R04198, EC 1.17.1.8). Catalysed by 4-hydroxy-tetrahydrodipicolinate reductase: dapB (SD837_02860). Alternatively: 2,3,4,5-Tetrahydrodipicolinate + NADP+ + H2O <=> (2S,4S)-4-Hydroxy-2,3,4,5-tetrahydrodipicolinate + NADPH + H+ (R04199, EC 1.17.1.8). Catalysed by 4-hydroxy-tetrahydrodipicolinate reductase: dapB.
(5) 2,3,4,5-Tetrahydrodipicolinate => LL-2,6-Diaminoheptanedioate. LL-2,6-Diaminoheptanedioate + 2-Oxoglutarate <=> 2,3,4,5-Tetrahydrodipicolinate + L-Glutamate + H2O (R07613, EC 2.6.1.83). Catalysed by LL-diaminopimelate aminotransferase: SD837_02790.
(6) LL-2,6-Diaminoheptanedioate <=> meso-2,6-Diaminoheptanedioate (R02735, EC 5.1.1.7). Catalysed by diaminopimelate epimerase: dapF (SD837_02825).
(7) meso-2,6-Diaminoheptanedioate => L-Lysine. meso-2,6-Diaminoheptanedioate <=> L-Lysine + CO2 (R00451, EC 4.1.1.20). Catalysed by diaminopimelate decarboxylase: lysA (SD837_04335), SD837_14225.

## Reaction sequence 3
(1) Phosphoenolpyruvate + D-Erythrose 4-phosphate => 2-Dehydro-3-deoxy-D-arabino-heptonate 7-phosphate. Phosphoenolpyruvate + D-Erythrose 4-phosphate + H2O <=> 2-Dehydro-3-deoxy-D-arabino-heptonate 7-phosphate + Orthophosphate (R01826, EC 2.5.1.54). Catalysed by 3-deoxy-7-phosphoheptulonate synthase: SD837_02760.
(2) 2-Dehydro-3-deoxy-D-arabino-heptonate 7-phosphate => 3-Dehydroquinate. 2-Dehydro-3-deoxy-D-arabino-heptonate 7-phosphate <=> 3-Dehydroquinate + Orthophosphate (R03083, EC 4.2.3.4). Catalysed by 3-dehydroquinate synthase: aroB (SD837_15290).
(3) 3-Dehydroquinate => 3-Dehydroshikimate. 3-Dehydroquinate <=> 3-Dehydroshikimate + H2O (R03084, EC 4.2.1.10). Catalysed by 3-dehydroquinate dehydratase I: aroD (SD837_22520).
(4) 3-Dehydroshikimate => Shikimate. Shikimate + NADP+ <=> 3-Dehydroshikimate + NADPH + H+ (R02413, EC 1.1.1.25). Catalysed by shikimate dehydrogenase: SD837_22515.
(5) Shikimate => Shikimate 3-phosphate. ATP + Shikimate <=> ADP + Shikimate 3-phosphate (R02412, EC 2.7.1.71). Catalysed by shikimate kinase: SD837_02555, SD837_13955, SD837_14330.
(6) Shikimate 3-phosphate => 5-O-(1-Carboxyvinyl)-3-phosphoshikimate. Phosphoenolpyruvate + Shikimate 3-phosphate <=> Orthophosphate + 5-O-(1-Carboxyvinyl)-3-phosphoshikimate (R03460, EC 2.5.1.19). Catalysed by 3-phosphoshikimate 1-carboxyvinyltransferase: aroA (SD837_22510).
(7) 5-O-(1-Carboxyvinyl)-3-phosphoshikimate => Chorismate. 5-O-(1-Carboxyvinyl)-3-phosphoshikimate <=> Chorismate + Orthophosphate (R01714, EC 4.2.3.5). Catalysed by chorismate synthase: aroC (SD837_03425).

## Reaction sequence 4
(1) Chorismate => Anthranilate. Chorismate + Ammonia <=> Anthranilate + Pyruvate + H2O (R00985, EC 4.1.3.27). Catalysed by anthranilate synthase component I: trpE (SD837_08280); anthranilate synthase component II: SD837_08285. Alternatively: Chorismate + L-Glutamine <=> Anthranilate + Pyruvate + L-Glutamate (R00986, EC 4.1.3.27). Catalysed by anthranilate synthase component I: trpE; anthranilate synthase component II: SD837_08285.
(2) Anthranilate => N-(5-Phospho-D-ribosyl)anthranilate. N-(5-Phospho-D-ribosyl)anthranilate + Diphosphate <=> Anthranilate + 5-Phospho-alpha-D-ribose 1-diphosphate (R01073, EC 2.4.2.18). Catalysed by anthranilate phosphoribosyltransferase: trpD (SD837_01430), trpD (SD837_18390).
(3) N-(5-Phospho-D-ribosyl)anthranilate <=> 1-(2-Carboxyphenylamino)-1-deoxy-D-ribulose 5-phosphate (R03509, EC 5.3.1.24). Catalysed by phosphoribosylanthranilate isomerase: SD837_03990.
(4) 1-(2-Carboxyphenylamino)-1-deoxy-D-ribulose 5-phosphate => Indoleglycerol phosphate. 1-(2-Carboxyphenylamino)-1-deoxy-D-ribulose 5-phosphate <=> Indoleglycerol phosphate + CO2 + H2O (R03508, EC 4.1.1.48). Catalysed by indole-3-glycerol phosphate synthase: trpC (SD837_03985).
(5) Indoleglycerol phosphate => L-Tryptophan. L-Serine + Indoleglycerol phosphate <=> L-Tryptophan + D-Glyceraldehyde 3-phosphate + H2O (R02722, EC 4.2.1.20). Catalysed by tryptophan synthase alpha chain: trpA (SD837_13980); tryptophan synthase beta chain: trpB (SD837_10515); tryptophan synthase beta chain: SD837_14800.

## Reaction sequence 5
(1) L-Glutamate => N-Acetyl-L-glutamate. Acetyl-CoA + L-Glutamate <=> CoA + N-Acetyl-L-glutamate (R00259, EC 2.3.1.1). Catalysed by amino-acid N-acetyltransferase: SD837_18805; glutamate N-acetyltransferase / amino-acid N-acetyltransferase: argJ (SD837_12655).
(2) N-Acetyl-L-glutamate => N-Acetyl-L-glutamate 5-phosphate. ATP + N-Acetyl-L-glutamate <=> ADP + N-Acetyl-L-glutamate 5-phosphate (R02649, EC 2.7.2.8). Catalysed by acetylglutamate kinase: argB (SD837_02285).
(3) N-Acetyl-L-glutamate 5-phosphate => N-Acetyl-L-glutamate 5-semialdehyde. N-Acetyl-L-glutamate 5-semialdehyde + Orthophosphate + NADP+ <=> N-Acetyl-L-glutamate 5-phosphate + NADPH + H+ (R03443, EC 1.2.1.38). Catalysed by N-acetyl-gamma-glutamyl-phosphate reductase: argC (SD837_20820).
(4) N-Acetyl-L-glutamate 5-semialdehyde => N-Acetylornithine. N-Acetylornithine + 2-Oxoglutarate <=> N-Acetyl-L-glutamate 5-semialdehyde + L-Glutamate (R02283, EC 2.6.1.11). Catalysed by acetylornithine/N-succinyldiaminopimelate aminotransferase: SD837_02290.
(5) N-Acetylornithine => L-Ornithine. N-Acetylornithine + L-Glutamate <=> L-Ornithine + N-Acetyl-L-glutamate (R02282, EC 2.3.1.35). Catalysed by glutamate N-acetyltransferase / amino-acid N-acetyltransferase: argJ.

## Reaction sequence 6
(1) D-Fructose 6-phosphate + D-Glyceraldehyde 3-phosphate <=> D-Erythrose 4-phosphate + D-Xylulose 5-phosphate (R01067, EC 2.2.1.1). Catalysed by transketolase: SD837_16490.
(2) D-Erythrose 4-phosphate + D-Fructose 6-phosphate <=> Sedoheptulose 7-phosphate + D-Glyceraldehyde 3-phosphate. Sedoheptulose 7-phosphate + D-Glyceraldehyde 3-phosphate <=> D-Erythrose 4-phosphate + D-Fructose 6-phosphate (R08575, EC 2.2.1.2). Catalysed by transaldolase: fsa (SD837_02515).
(3) Sedoheptulose 7-phosphate + D-Glyceraldehyde 3-phosphate <=> D-Ribose 5-phosphate + D-Xylulose 5-phosphate (R01641, EC 2.2.1.1). Catalysed by transketolase: SD837_16490.
(4) D-Xylulose 5-phosphate <=> D-Ribulose 5-phosphate. D-Ribulose 5-phosphate <=> D-Xylulose 5-phosphate (R01529, EC 5.1.3.1). Catalysed by ribulose-phosphate 3-epimerase: rpe (SD837_01440).
(5) D-Ribulose 5-phosphate <=> D-Ribose 5-phosphate. D-Ribose 5-phosphate <=> D-Ribulose 5-phosphate (R01056, EC 5.3.1.6). Catalysed by ribose 5-phosphate isomerase B: rpiB (SD837_03710).

## Reaction sequence 7
(1) Oxaloacetate + Acetyl-CoA => Citrate. Citrate + CoA <=> Acetyl-CoA + H2O + Oxaloacetate (R00351, EC 2.3.3.1). Catalysed by citrate synthase: SD837_07965.
(2) Citrate => Isocitrate. Citrate <=> cis-Aconitate + H2O (R01325, EC 4.2.1.3). Catalysed by aconitate hydratase A / 2-methylisocitrate dehydratase: SD837_12055, acnA (SD837_12380). Then: Isocitrate <=> cis-Aconitate + H2O (R01900, EC 4.2.1.3). Catalysed by aconitate hydratase A / 2-methylisocitrate dehydratase: SD837_12055, acnA. Alternatively: Citrate <=> Isocitrate (R01324, EC 4.2.1.3). Catalysed by aconitate hydratase A / 2-methylisocitrate dehydratase: SD837_12055, acnA.
(3) Isocitrate => 2-Oxoglutarate. Isocitrate + NADP+ <=> Oxalosuccinate + NADPH + H+ (R01899, EC 1.1.1.42). Catalysed by isocitrate dehydrogenase: SD837_00960. Then: Oxalosuccinate <=> 2-Oxoglutarate + CO2 (R00268, EC 1.1.1.42). Catalysed by isocitrate dehydrogenase: SD837_00960. Alternatively: Isocitrate + NADP+ <=> 2-Oxoglutarate + CO2 + NADPH + H+ (R00267, EC 1.1.1.42). Catalysed by isocitrate dehydrogenase: SD837_00960.

## Reaction sequence 8
(1) L-Glutamate => L-Glutamyl 5-phosphate. ATP + L-Glutamate <=> ADP + L-Glutamyl 5-phosphate (R00239, EC 2.7.2.11). Catalysed by glutamate 5-kinase: proB (SD837_16755).
(2) L-Glutamyl 5-phosphate => L-Glutamate 5-semialdehyde. L-Glutamate 5-semialdehyde + Orthophosphate + NADP+ <=> L-Glutamyl 5-phosphate + NADPH + H+ (R03313, EC 1.2.1.41). Catalysed by glutamate-5-semialdehyde dehydrogenase: SD837_10275.
(3) L-Glutamate 5-semialdehyde => (S)-1-Pyrroline-5-carboxylate. L-Glutamate 5-semialdehyde <=> (S)-1-Pyrroline-5-carboxylate + H2O (R03314). Non-enzymatic.
(4) (S)-1-Pyrroline-5-carboxylate => L-Proline. L-Proline + NADP+ <=> (S)-1-Pyrroline-5-carboxylate + NADPH + H+ (R01251, EC 1.5.1.2). Catalysed by pyrroline-5-carboxylate reductase: proC (SD837_09650).

## Reaction sequence 9
(1) Carbamoyl phosphate + L-Ornithine => L-Citrulline. Carbamoyl phosphate + L-Ornithine <=> Orthophosphate + L-Citrulline (R01398, EC 2.1.3.3). Catalysed by ornithine carbamoyltransferase: argF (SD837_04365).
(2) L-Citrulline + L-Aspartate => N-(L-Arginino)succinate. ATP + L-Citrulline + L-Aspartate <=> AMP + Diphosphate + N-(L-Arginino)succinate (R01954, EC 6.3.4.5). Catalysed by argininosuccinate synthase: SD837_04360.
(3) N-(L-Arginino)succinate => L-Arginine + Fumarate. N-(L-Arginino)succinate <=> Fumarate + L-Arginine (R01086, EC 4.3.2.1). Catalysed by argininosuccinate lyase: argH (SD837_04345).

## Reaction sequence 10
(1) L-Serine => O-Acetyl-L-serine. L-Serine + Acetyl-CoA <=> O-Acetyl-L-serine + CoA (R00586, EC 2.3.1.30). Catalysed by serine O-acetyltransferase: SD837_01260.
(2) O-Acetyl-L-serine + Hydrogen sulfide => L-Cysteine. O-Acetyl-L-serine + Hydrogen sulfide <=> L-Cysteine + Acetate (R00897, EC 2.5.1.47). Catalysed by cysteine synthase: cysK (SD837_05215).

## Reaction sequence 11 (genes listed for only part of it)
(1) 5-Phospho-alpha-D-ribose 1-diphosphate => 1-(5-Phospho-D-ribosyl)-ATP. 1-(5-Phospho-D-ribosyl)-ATP + Diphosphate <=> ATP + 5-Phospho-alpha-D-ribose 1-diphosphate (R01071, EC 2.4.2.17). Catalysed by ATP phosphoribosyltransferase: hisG (SD837_07465).
(2) 1-(5-Phospho-D-ribosyl)-ATP => Phosphoribosyl-AMP. Reaction R04035. No gene is listed for this step.
(3) Phosphoribosyl-AMP => 5-(5-Phospho-D-ribosylaminoformimino)-1-(5-phosphoribosyl)-imidazole-4-carboxamide. Phosphoribosyl-AMP + H2O <=> 5-(5-Phospho-D-ribosylaminoformimino)-1-(5-phosphoribosyl)-imidazole-4-carboxamide (R04037, EC 3.5.4.19). Catalysed by phosphoribosyl-AMP cyclohydrolase: hisI (SD837_07470).
(4) 5-(5-Phospho-D-ribosylaminoformimino)-1-(5-phosphoribosyl)-imidazole-4-carboxamide <=> N-(5'-Phospho-D-1'-ribulosylformimino)-5-amino-1-(5''-phospho-D-ribosyl)-4-imidazolecarboxamide (R04640, EC 5.3.1.16). Catalysed by phosphoribosylformimino-5-aminoimidazole carboxamide ribotide isomerase: hisA (SD837_02360).
(5) N-(5'-Phospho-D-1'-ribulosylformimino)-5-amino-1-(5''-phospho-D-ribosyl)-4-imidazolecarboxamide => D-erythro-1-(Imidazol-4-yl)glycerol 3-phosphate. N-(5'-Phospho-D-1'-ribulosylformimino)-5-amino-1-(5''-phospho-D-ribosyl)-4-imidazolecarboxamide + L-Glutamine <=> D-erythro-1-(Imidazol-4-yl)glycerol 3-phosphate + 1-(5'-Phosphoribosyl)-5-amino-4-imidazolecarboxamide + L-Glutamate (R04558, EC 4.3.2.10). Catalysed by imidazole glycerol-phosphate synthase subunit HisF: hisF (SD837_03890), SD837_14050; imidazole glycerol-phosphate synthase subunit HisH: hisH (SD837_14055).
(6) D-erythro-1-(Imidazol-4-yl)glycerol 3-phosphate => 3-(Imidazol-4-yl)-2-oxopropyl phosphate. D-erythro-1-(Imidazol-4-yl)glycerol 3-phosphate <=> 3-(Imidazol-4-yl)-2-oxopropyl phosphate + H2O (R03457, EC 4.2.1.19). Catalysed by imidazoleglycerol-phosphate dehydratase: hisB (SD837_01540).
(7) 3-(Imidazol-4-yl)-2-oxopropyl phosphate => L-Histidinol phosphate. L-Histidinol phosphate + 2-Oxoglutarate <=> 3-(Imidazol-4-yl)-2-oxopropyl phosphate + L-Glutamate (R03243, EC 2.6.1.9). Catalysed by histidinol-phosphate aminotransferase: hisC (SD837_00595).
(8) L-Histidinol phosphate => L-Histidinol. L-Histidinol phosphate + H2O <=> L-Histidinol + Orthophosphate (R03013, EC 3.1.3.15). Catalysed by histidinol-phosphatase (PHP family): SD837_14980; histidinol-phosphatase: SD837_09985.
(9) L-Histidinol => L-Histidinal. L-Histidinol + NAD+ <=> L-Histidinal + NADH + H+ (R03012, EC 1.1.1.23). Catalysed by histidinol dehydrogenase: hisD (SD837_13590).
(10) L-Histidinal => L-Histidine. L-Histidinal + H2O + NAD+ <=> L-Histidine + NADH + H+ (R01163, EC 1.1.1.23). Catalysed by histidinol dehydrogenase: hisD.

## Reaction sequence 12 (genes listed for only part of it)
(1) L-Aspartate => 4-Phospho-L-aspartate. Reaction R00480 (SD837_11705), as in step 1 of reaction sequence 2.
(2) 4-Phospho-L-aspartate => L-Aspartate 4-semialdehyde. Reaction R02291 (asd), as in step 2 of reaction sequence 2.
(3) L-Aspartate 4-semialdehyde => L-Homoserine. L-Homoserine + NAD+ <=> L-Aspartate 4-semialdehyde + NADH + H+ (R01773, EC 1.1.1.3). Catalysed by homoserine dehydrogenase: SD837_06075. Alternatively: L-Homoserine + NADP+ <=> L-Aspartate 4-semialdehyde + NADPH + H+ (R01775, EC 1.1.1.3). Catalysed by homoserine dehydrogenase: SD837_06075.
(4) L-Homoserine => O-Succinyl-L-homoserine. Reaction R01777. No gene is listed for this step.
(5) O-Succinyl-L-homoserine => L-Cystathionine. O-Succinyl-L-homoserine + L-Cysteine <=> L-Cystathionine + Succinate (R03260, EC 2.5.1.48). Catalysed by cystathionine gamma-synthase: SD837_15205.
(6) From the product of step 3: L-Homoserine => O-Phospho-L-homoserine. Reaction R01771. No gene is listed for this step.
(7) O-Phospho-L-homoserine => L-Cystathionine. Reaction R13363. No gene is listed for this step.
(8) L-Cystathionine => L-Homocysteine. L-Cystathionine + H2O <=> L-Homocysteine + Ammonia + Pyruvate (R01286, EC 4.4.1.13). Catalysed by cysteine-S-conjugate beta-lyase: SD837_10395.
(9) L-Homocysteine => L-Methionine. 5-Methyltetrahydrofolate + L-Homocysteine <=> Tetrahydrofolate + L-Methionine (R00946, EC 2.1.1.13). Catalysed by methionine synthase / methylenetetrahydrofolate reductase (NADH): SD837_15260.

## Reaction sequence 13 (genes listed for only part of it)
(1) Glycerone phosphate <=> D-Glyceraldehyde 3-phosphate. D-Glyceraldehyde 3-phosphate <=> Glycerone phosphate (R01015, EC 5.3.1.1). Catalysed by triosephosphate isomerase (TIM): tpiA (SD837_05580).
(2) D-Glyceraldehyde 3-phosphate <=> 3-Phospho-D-glyceroyl phosphate. D-Glyceraldehyde 3-phosphate + Orthophosphate + NAD+ <=> 3-Phospho-D-glyceroyl phosphate + NADH + H+ (R01061, EC 1.2.1.12). Catalysed by glyceraldehyde 3-phosphate dehydrogenase (phosphorylating): gap (SD837_03440), SD837_05590.
(3) 3-Phospho-D-glyceroyl phosphate <=> 3-Phospho-D-glycerate. ATP + 3-Phospho-D-glycerate <=> ADP + 3-Phospho-D-glyceroyl phosphate (R01512, EC 2.7.2.3). Catalysed by phosphoglycerate kinase: SD837_05585.
(4) 3-Phospho-D-glycerate <=> 2-Phospho-D-glycerate. 2-Phospho-D-glycerate <=> 3-Phospho-D-glycerate (R01518, EC 5.4.2.12). Catalysed by 2,3-bisphosphoglycerate-independent phosphoglycerate mutase: gpmI (SD837_05930); 2,3-bisphosphoglycerate-independent phosphoglycerate mutase: SD837_01145, SD837_06095.
(5) 2-Phospho-D-glycerate <=> Phosphoenolpyruvate. 2-Phospho-D-glycerate <=> Phosphoenolpyruvate + H2O (R00658, EC 4.2.1.11). Catalysed by enolase 1/2/3: eno (SD837_09660).
(6) Phosphoenolpyruvate => Pyruvate. Reaction R00200. No gene is listed for this step.

## Reaction sequence 14 (genes listed for only part of it)
(1) Pyruvate => (R)-2-Methylmalate. Reaction R07399. No gene is listed for this step.
(2) (R)-2-Methylmalate => 2-Methylmaleate. (R)-2-Methylmalate <=> 2-Methylmaleate + H2O (R03896, EC 4.2.1.35). Catalysed by 3-isopropylmalate/(R)-2-methylmalate dehydratase large subunit: SD837_17840; 3-isopropylmalate/(R)-2-methylmalate dehydratase small subunit: SD837_17845.
(3) 2-Methylmaleate => D-erythro-3-Methylmalate. 2-Methylmaleate + H2O <=> D-erythro-3-Methylmalate (R03898, EC 4.2.1.35). Catalysed by 3-isopropylmalate/(R)-2-methylmalate dehydratase large subunit: SD837_17840; 3-isopropylmalate/(R)-2-methylmalate dehydratase small subunit: SD837_17845.
(4) D-erythro-3-Methylmalate => 2-Oxobutanoate. 2-Oxobutanoate + CO2 + NADH + H+ <=> D-erythro-3-Methylmalate + NAD+ (R00994, EC 1.1.1.85). Catalysed by 3-isopropylmalate dehydrogenase: leuB (SD837_16215).

## Reaction sequence 15 (genes listed for only part of it)
(1) 3-Phospho-D-glycerate <=> 3-Phosphonooxypyruvate. 3-Phospho-D-glycerate + NAD+ <=> 3-Phosphonooxypyruvate + NADH + H+ (R01513, EC 1.1.1.95). Catalysed by D-3-phosphoglycerate dehydrogenase / 2-oxoglutarate reductase: serA (SD837_10600), SD837_12025.
(2) 3-Phosphonooxypyruvate <=> O-Phospho-L-serine. O-Phospho-L-serine + 2-Oxoglutarate <=> 3-Phosphonooxypyruvate + L-Glutamate (R04173, EC 2.6.1.52). Catalysed by phosphoserine aminotransferase: serC (SD837_14205).
(3) O-Phospho-L-serine => L-Serine. Reaction R00582. No gene is listed for this step.

## Reaction sequence 16 (genes listed for only part of it)
(1) D-Ribulose 5-phosphate + Formaldehyde <=> D-arabino-Hex-3-ulose 6-phosphate. Reaction R05338. No gene is listed for this step.
(2) D-arabino-Hex-3-ulose 6-phosphate <=> D-Fructose 6-phosphate. Reaction R05339. No gene is listed for this step.
(3) D-Fructose 6-phosphate <=> D-Fructose 1,6-bisphosphate. ATP + D-Fructose 6-phosphate <=> ADP + D-Fructose 1,6-bisphosphate (R00756, EC 2.7.1.11). Catalysed by ATP-dependent phosphofructokinase / diphosphate-dependent phosphofructokinase: SD837_06950.
(4) D-Fructose 1,6-bisphosphate <=> D-Glyceraldehyde 3-phosphate. D-Fructose 1,6-bisphosphate <=> Glycerone phosphate + D-Glyceraldehyde 3-phosphate (R01068, EC 4.1.2.13). Catalysed by fructose-bisphosphate aldolase, class II: SD837_10635.

## Further reactions
N-Succinyl-2-L-amino-6-oxoheptanedioate => N-Succinyl-LL-2,6-diaminoheptanedioate. N-Succinyl-LL-2,6-diaminoheptanedioate + 2-Oxoglutarate <=> N-Succinyl-2-L-amino-6-oxoheptanedioate + L-Glutamate (R04475, EC 2.6.1.17). Catalysed by acetylornithine/N-succinyldiaminopimelate aminotransferase: SD837_02290.
L-Methionine => S-Adenosyl-L-methionine. Orthophosphate + Diphosphate + S-Adenosyl-L-methionine <=> ATP + L-Methionine + H2O (R00177, EC 2.5.1.6). Catalysed by S-adenosylmethionine synthetase: metK (SD837_15195).
O-Phospho-L-homoserine => L-Threonine. O-Phospho-L-homoserine + H2O <=> L-Threonine + Orthophosphate (R01466, EC 4.2.3.1). Catalysed by threonine synthase: thrC (SD837_06415).
Chorismate <=> Prephenate (R01715, EC 5.4.99.5). Catalysed by chorismate mutase / prephenate dehydratase: pheA (SD837_16005).
Prephenate => Phenylpyruvate. Prephenate <=> Phenylpyruvate + H2O + CO2 (R01373, EC 4.2.1.51). Catalysed by chorismate mutase / prephenate dehydratase: pheA.
Phenylpyruvate => L-Phenylalanine. L-Phenylalanine + 2-Oxoglutarate <=> Phenylpyruvate + L-Glutamate (R00694, EC 2.6.1.1, 2.6.1.9). Catalysed by aspartate aminotransferase: SD837_05670; histidinol-phosphate aminotransferase: hisC; aspartate aminotransferase: SD837_18515.
3-(4-Hydroxyphenyl)pyruvate => L-Tyrosine. L-Tyrosine + 2-Oxoglutarate <=> 3-(4-Hydroxyphenyl)pyruvate + L-Glutamate (R00734, EC 2.6.1.1, 2.6.1.9). Catalysed by aspartate aminotransferase: SD837_05670; histidinol-phosphate aminotransferase: hisC; aspartate aminotransferase: SD837_18515.
L-Arogenate => L-Phenylalanine. L-Arogenate <=> L-Phenylalanine + H2O + CO2 (R00691, EC 4.2.1.51). Catalysed by chorismate mutase / prephenate dehydratase: pheA.
L-Serine + L-Homocysteine => L-Cystathionine. L-Serine + L-Homocysteine <=> L-Cystathionine + H2O (R01290, EC 4.2.1.22). Catalysed by cystathionine beta-synthase: SD837_15250.
D-Ribose 5-phosphate => 5-Phospho-alpha-D-ribose 1-diphosphate. ATP + D-Ribose 5-phosphate <=> AMP + 5-Phospho-alpha-D-ribose 1-diphosphate (R01049, EC 2.7.6.1). Catalysed by ribose-phosphate pyrophosphokinase: prs (SD837_16210), SD837_18205.
Pyruvate => Oxaloacetate. ATP + Pyruvate + HCO3- <=> ADP + Orthophosphate + Oxaloacetate (R00344, EC 6.4.1.1). Catalysed by pyruvate carboxylase subunit A: SD837_03450; pyruvate carboxylase subunit B: SD837_03455.
3-Methyl-2-oxobutanoic acid => alpha-Isopropylmalate. alpha-Isopropylmalate + CoA <=> Acetyl-CoA + 3-Methyl-2-oxobutanoic acid + H2O (R01213, EC 2.3.3.13). Catalysed by 2-isopropylmalate synthase: cimA (SD837_10415), SD837_16835.
alpha-Isopropylmalate => (2R,3S)-3-Isopropylmalate. (2R,3S)-3-Isopropylmalate <=> alpha-Isopropylmalate (R10170, EC 4.2.1.33). Catalysed by 3-isopropylmalate/(R)-2-methylmalate dehydratase large subunit: SD837_17840; 3-isopropylmalate/(R)-2-methylmalate dehydratase small subunit: SD837_17845.
(2R,3S)-3-Isopropylmalate => 4-Methyl-2-oxopentanoate. (2R,3S)-3-Isopropylmalate + NAD+ <=> 4-Methyl-2-oxopentanoate + CO2 + NADH + H+ (R10052, EC 1.1.1.85). Catalysed by 3-isopropylmalate dehydrogenase: leuB.
L-Aspartate <=> Oxaloacetate. L-Aspartate + 2-Oxoglutarate <=> Oxaloacetate + L-Glutamate (R00355, EC 2.6.1.1). Catalysed by aspartate aminotransferase: SD837_05670; aspartate aminotransferase: SD837_18515.
L-Aspartate => L-Asparagine. ATP + L-Aspartate + L-Glutamine + H2O <=> AMP + Diphosphate + L-Asparagine + L-Glutamate (R00578, EC 6.3.5.4). Catalysed by asparagine synthase (glutamine-hydrolysing): SD837_06770, asnB (SD837_13770), asnB (SD837_14015), asnB (SD837_17310).
L-Glutamate => L-Glutamine. ATP + L-Glutamate + Ammonia <=> ADP + Orthophosphate + L-Glutamine (R00253, EC 6.3.1.2). Catalysed by glutamine synthetase: glnA (SD837_04680).
L-Glutamine => L-Glutamate. 2 L-Glutamate + NADP+ <=> L-Glutamine + 2-Oxoglutarate + NADPH + H+ (R00114, EC 1.4.1.13). Catalysed by glutamate synthase (NADPH) small chain: SD837_03400.
Glycine <=> L-Serine. 5,10-Methylenetetrahydrofolate + Glycine + H2O <=> Tetrahydrofolate + L-Serine (R00945, EC 2.1.2.1). Catalysed by glycine hydroxymethyltransferase: glyA (SD837_03715).
(S)-1-Pyrroline-5-carboxylate => L-Proline. L-Proline + NAD+ <=> (S)-1-Pyrroline-5-carboxylate + NADH + H+ (R01248, EC 1.5.1.2). Catalysed by pyrroline-5-carboxylate reductase: proC.
O-Phospho-L-serine => L-Cysteine. O-Phospho-L-serine + Hydrogen sulfide <=> L-Cysteine + Orthophosphate (R07274, EC 2.5.1.47). Catalysed by cysteine synthase: cysK.
L-Histidinol => L-Histidine. L-Histidinol + 2 NAD+ + H2O <=> L-Histidine + 2 NADH + 2 H+ (R01158, EC 1.1.1.23). Catalysed by histidinol dehydrogenase: hisD.
L-Leucine <=> 4-Methyl-2-oxopentanoate. L-Leucine + 2-Oxoglutarate <=> 4-Methyl-2-oxopentanoate + L-Glutamate (R01090, EC 2.6.1.42). Catalysed by branched-chain amino acid aminotransferase: SD837_01575.

The pathway described above: Biosynthesis of amino acids - Candidatus Electrothrix scaldis
KEGG pathway esd01230
Class: Pathway map

## Modules complete in this genome
Lysine biosynthesis, DAP aminotransferase pathway, aspartate => lysine (M00527)
Valine/isoleucine biosynthesis, pyruvate => valine / 2-oxobutanoate => isoleucine (M00019)
Cysteine biosynthesis, serine => cysteine (M00021)
Shikimate pathway, phosphoenolpyruvate + erythrose-4P => chorismate (M00022)
Tryptophan biosynthesis, chorismate => tryptophan (M00023)
Ornithine biosynthesis, glutamate => ornithine (M00028)
Citrate cycle, first carbon oxidation, oxaloacetate => 2-oxoglutarate (M00010)
PRPP biosynthesis, ribose-5P => PRPP (M00005)
Pentose phosphate pathway, non-oxidative phase, fructose-6P => ribose-5P (M00007)
Proline biosynthesis, glutamate => proline (M00015)
Leucine biosynthesis, 2-oxoisovalerate => 2-oxoisocaproate (M00432)
Arginine biosynthesis, ornithine => arginine (M00844)
